SRR9274935.asm1 (Gibbons-Lab/2021_microbiome_course_data), a genome-scale metabolic model of an organism or community that the file does not name: subsystems with one or two reactions
The model file names no subsystems; reactions are grouped by the subsystem or pathway that their identifiers have in BiGG, VMH, KEGG or MetaCyc, so a group may be only a fragment of its pathway.

1 2 Propanediol Catabolism
- (R)-Propane-1,2-diol -> H2O + Propanal in the cytosol. R Propane 1 2 diol dehydratase, no gene assigned.

Pantothenate and CoA biosynthesis
- 2-Dehydropantoate <-> 3-Methyl-2-oxobutanoate + Formaldehyde in the cytosol. 2-dehydropantoate formaldehyde-lyase (3-methyl-2-oxobutanoate-forming) (EC 2.1.2.11, 4.1.2.12), no gene assigned.

Ubiquinone and other terpenoid-quinone biosynthesis
- 2-Oxoglutarate + H+ + Isochorismate <-> 2-Succinyl-6-hydroxy-2,4-cyclohexadiene-1-carboxylate + CO2 + Pyruvate in the cytosol. 2 succinyl 6 hydroxy 2 4 cyclohexadiene 1 carboxylate synthase (EC 2.2.1.9, 2.5.1.64, 4.1.1.71, 4.1.3.-, 4.2.99.20), no gene assigned.
- All-trans-Heptaprenyl diphosphate + Isopentenyl diphosphate -> All-trans-Octaprenyl diphosphate + Diphosphate in the cytosol. R05611, no gene assigned.

Urea cycle and metabolism of amino groups
- 4-Aminobutanal + H2O + Nicotinamide adenine dinucleotide phosphate <-> 4-Aminobutanoate + 2 H+ + Nicotinamide adenine dinucleotide phosphate - reduced in the cytosol. 4-Aminobutyraldehyde:NAD+ oxidoreductase (EC 1.2.1.3), encoded by k141_53_31.

Aromatic Acid Breakdown
- 4-Hydroxyphenylacetaldehyde + H2O + Nicotinamide adenine dinucleotide <-> 4-Hydroxyphenylacetate + 2 H+ + Nicotinamide adenine dinucleotide - reduced in the cytosol. Aldehyde dehydrogenase  4 hydroxyphenylacetaldehyde  NAD (EC 1.2.1.53), encoded by k141_53_31.

Aminosugars metabolism
- N-Acetyl-D-glucosamine 6-phosphate <-> N-Acetyl-D-glucosamine 1-phosphate in the cytosol. Phosphoacetylglucosamine mutase (EC 5.4.2.3), encoded by k141_51_23.

Selenoamino acid metabolism
- O-Acetyl-L-serine + Selenide -> Acetate + Selenocysteine in the cytosol. O3-Acetyl-L-serine acetate-lyase (adding hydrogen sulfide), cytosol (EC 2.5.1.47), encoded by k141_51_54.
- Nicotinamide adenine dinucleotide phosphate - reduced + Selenocysteine -> L-Alanine + Nicotinamide adenine dinucleotide phosphate + Selenide in the cytosol. Selenocysteine lyase (nadph), encoded by k141_39_59.

Alternate Carbon, Butanediol Metabolism
- R Acetoin + Coenzyme A + Nicotinamide adenine dinucleotide -> Acetaldehyde + Acetyl-CoA + H+ + Nicotinamide adenine dinucleotide - reduced in the cytosol. Acetoin dehydrogenase, encoded by k141_39_94.

Pyruvate Met
- Acetyl phosphate + H2O -> Acetate + H+ + Phosphate in the cytosol. Acylphosphatase (2) (EC 3.6.1.7), encoded by k141_17_43.

aminophosphonate metabolism
- 2-Aminoethylphosphonate + Pyruvate -> Phosphonoacetaldehyde + L-Alanine + H+ in the cytosol. 2 aminoethylphosphonate pyruvate transaminase (EC 2.6.1.37), no gene assigned.

Coenzymes and prosthetic groups
- 5-amino-1-(5-phospho-D-ribosyl)imidazole + H2O -> 4-Amino-5-hydroxymethyl-2-methylpyrimidine + Glycolaldehyde + 0.5 O2 + Phosphate in the cytosol. 4 amino 5 hydroxymethyl 2 methylpyrimidine synthetase, encoded by k141_8_146.

Amino acid metabolism: Cysteine and Methionine metabolism
- O Acetyl L homoserine + Hydrogen sulfide -> Acetate + L-Homocysteine + H+ in the cytosol. O-aceytlhomoserine thiol lyase, encoded by k141_30_10.

IMP Biosynthesis
- 5-amino-1-(5-phospho-D-ribosyl)imidazole + CO2 <-> 5-amino-1-(5-phospho-D-ribosyl)imidazole-4-carboxylate + H+ in the cytosol. Phosphoribosylaminoimidazole carboxylase (EC 4.1.1.21), encoded by k141_53_25 or k141_53_26 or (k141_53_25 and k141_53_26).

Stickland Reaction
- (S)-3-Methyl-2-oxopentanoate + L-Glutamate <-> 2-Oxoglutarate + L-Isoleucine in the cytosol. Branched-chain-amino-acid transaminase, encoded by k141_39_76.
- 2-Oxoglutarate + D-Alanine <-> D-Glutamate + Pyruvate in the cytosol. D-alanine transaminase (EC 2.6.1.21), encoded by k141_56_70.

Glycerolipid metabolism
- D-Glyceraldehyde + H+ + Nicotinamide adenine dinucleotide phosphate - reduced <-> Glycerol + Nicotinamide adenine dinucleotide phosphate in the cytosol. Alcohol dehydrogenase  glycerol  NADP (EC 1.1.1.2, 1.1.1.21, 1.1.1.372, 1.1.1.72), encoded by k141_10_5 or k141_17_45 or k141_19_150 or k141_19_59 or k141_53_43 or k141_60_4.
- D-Glyceraldehyde + H2O + Nicotinamide adenine dinucleotide -> (R)-Glycerate + 2 H+ + Nicotinamide adenine dinucleotide - reduced in the cytosol. D-Glyceraldehyde dehydrogenase (EC 1.2.1.3), encoded by k141_53_31.

Lysine degradation
- H2O + (S)-Methylmalonate semialdehyde + Nicotinamide adenine dinucleotide <-> 2 H+ + Methylmalonate + Nicotinamide adenine dinucleotide - reduced in the cytosol. ALDH_1, no gene assigned.
- Glutaryl-CoA mitochondria <-> Crotonoyl-CoA + CO2 + H+ in the cytosol. GCDH, no gene assigned.

Other Amino Acid Metabolism
- Acetamide + H2O -> Acetate + Ammonium in the cytosol. Amidase (EC 3.5.1.4), encoded by k141_18_62.
- Choline + Nicotinamide adenine dinucleotide -> Betaine aldehyde + H+ + Nicotinamide adenine dinucleotide - reduced in the cytosol. Choline dehydrogenase (EC 1.1.1.1), encoded by k141_19_150 or k141_19_59.

Ubiquinone Biosynthesis
- 2-Demethylmenaquinone 8 + S-Adenosyl-L-methionine + H+ -> S-Adenosyl-L-homocysteine + Menaquinol 8 in the cytosol. S-adenosylmethione:2-demthylmenaquinone methyltransferase (menaquinone 8), no gene assigned.

Phenylalanine, tyrosine and tryptophan biosynthesis
- Chorismate + Ammonium -> Anthranilate + H2O + H+ + Pyruvate in the cytosol. Anthranilate synthase 2 (EC 4.1.3.27), encoded by k141_64_8 or k141_68_15 or (k141_64_8 and k141_68_15).

beta-Alanine metabolism
- Beta-Alanine + Pyruvate <-> L-Alanine + Malonate semialdehyde in the cytosol. B alanine pyruvate aminotransferase (EC 2.6.1.18), encoded by k141_5_14.

Cofactor and Prosthetic Group Biosynthesis, Pantothenate and CoA Biosynthesis
- ATP + H+ + Pantetheine 4'-phosphate -> Dephospho-CoA + Diphosphate in the cytosol. ATP:pantetheine-4'-phosphate adenylyltransferase (EC 2.7.7.3), encoded by k141_33_47.

Cell Envelope Biosynthesis, Cellulose Metabolism
- Cellobiose + H2O -> 2 D-Glucose in the periplasm. Beta glucosidase  periplasmic, encoded by k141_23_39.

Other function
- Choline + Flavin adenine dinucleotide oxidized -> Betaine aldehyde + Flavin adenine dinucleotide reduced in the cytosol. Choline dehydrogenase  FAD dependent (EC 1.1.99.1), encoded by k141_19_181.

Carbon metabolism
- Carbon monoxide + 2 Oxidized ferredoxin + H2O <-> CO2 + 2 Reduced ferredoxin + 2 H+ in the cytosol. MNXR26399, no gene assigned.

Alternate Carbon and Nitrogen source, Ectoine Metabolism
- L-2,4-Diaminobutanoate + 2-Oxoglutarate + H+ <-> L-Aspartate 4-semialdehyde + L-Glutamate in the cytosol. DABA aminotransferase, encoded by k141_5_14.

One carbon pool by folate
- 7,8-Dihydrofolate + H+ + Nicotinamide adenine dinucleotide - reduced -> Nicotinamide adenine dinucleotide + 5,6,7,8-Tetrahydrofolate in the cytosol. Dihydrofolate reductase (NAD+) (EC 1.5.1.3), encoded by k141_19_142.
- S Aminomethyldihydrolipoylprotein CH6NS2X + 5,6,7,8-Tetrahydrofolate -> Dihydrolipolprotein H2S2X + 5,10-Methylenetetrahydrofolate + Ammonium in the cytosol. Glycine cleavage complex (EC 2.1.2.10), no gene assigned.

Alternate Carbon, Ascorbate and Aldarate Metabolism
- 2,5-diketo-D-gluconate + H+ + Nicotinamide adenine dinucleotide phosphate - reduced -> 2-Dehydro-D-gluconate + Nicotinamide adenine dinucleotide phosphate in the cytosol. 2 5 diketo D gluconate reductase, encoded by k141_17_45.
- D-Glucuronate + H2O + Nicotinamide adenine dinucleotide <-> D-Glucarate + 2 H+ + Nicotinamide adenine dinucleotide - reduced in the cytosol. Glucoronate dehydrogenase, no gene assigned.

Alternate Carbon and Nitrogen source, D Amino acids Metabolism
- L-Methionine <-> D-Methionine in the cytosol. Methionine racemase, no gene assigned.

Pyrimidine catabolism
- 5,6-dihydrouracil + Nicotinamide adenine dinucleotide phosphate <-> H+ + Nicotinamide adenine dinucleotide phosphate - reduced + Uracil in the cytosol. Dihydrouracil dehydrogenase (NADP) (EC 1.3.1.2), encoded by k141_67_40 or (k141_57_77 and k141_67_40).

Methionine Salvage
- 2,3-diketo-5-methylthio-1-phosphopentane + H2O -> 1,2-Dihydroxy-5-(methylthio)pent-1-en-3-one + Phosphate in the cytosol. Enolase-phosphatase E1 (EC 3.1.3.77), no gene assigned.

Membrane bioenergetics
- FMN C17H19N4O9P + H+ + Nicotinamide adenine dinucleotide phosphate - reduced -> Flavin mononucleotide reduced C17H21N4O9P + Nicotinamide adenine dinucleotide phosphate in the cytosol. FMN reductase  NADPH dependent, no gene assigned.

Cholesterol metabolism
- Farnesyl diphosphate + Isopentenyl diphosphate -> Geranylgeranyl diphosphate + Diphosphate in the cytosol. Farnesyltranstransferase (EC 2.5.1.29), encoded by k141_56_75 or k141_8_132.
- Acetoacetyl-CoA + Acetyl-CoA + H2O -> Coenzyme A + H+ + Hydroxymethylglutaryl CoA in the cytosol. Hydroxymethylglutaryl CoA synthase (EC 2.3.3.10), no gene assigned.

Energy Production and Conversion
- Glyceraldehyde 3-phosphate + Nicotinamide adenine dinucleotide + Phosphate -> 3-Phospho-D-glyceroyl phosphate + Nicotinamide adenine dinucleotide - reduced + H+ in the cytosol. Glyceraldehyde-3-phosphate dehydrogenase, encoded by k141_56_139.
- ATP + D-Ribulose -> ADP + D-Ribulose 5-phosphate + H+ in the cytosol. D-ribulokinase (reversible), no gene assigned.

Glucan Metabolism
- Beta-1,3/1,4-glucan (Barley, n=4, Glc beta1->3,4 Glc) + 3 H2O -> 4 D-Glucose in the cytosol. Glucan hydrolysis by beta-1,4- and beta-1,3 glucosidase, encoded by k141_23_17 or k141_23_39.
- Beta-1,3/1,4-glucan (Barley, n=6, Glc beta1->3,4 Glc) + 5 H2O -> 6 D-Glucose in the cytosol. Glucan hydrolysis by beta-1,4- and beta-1,3 glucosidase, encoded by k141_23_17 or k141_23_39.

Glutathione metabolism
- 2 Reduced glutathione + Hydrogen peroxide -> Oxidized glutathione + 2 H2O in the cytosol. Glutathione peridoxase (EC 1.11.1.9), encoded by k141_5_7.

Hydrogen production
- H+ + Nicotinamide adenine dinucleotide phosphate - reduced <-> Hydrogen + Nicotinamide adenine dinucleotide phosphate in the cytosol. Bidirectional [NiFe] Hydrogenase (EC 1.12.1.3, 1.12.1.5), no gene assigned.

Phenylacetyl-CoA pathway
- (3S)-3-Hydroxyadipyl-CoA -> Hydrogen + 3-Oxoadipyl-CoA in the cytosol. 3-hydroxyadipyl-CoA dehydrogenase, encoded by k141_8_92.

Sulfite metabolism
- Mercaptopyruvate + Sulfite -> Pyruvate + Thiosulfate in the cytosol. 3-Mercaptopyruvate:Cyanide Sulfurtransferase, no gene assigned.

Citrate cycle (TCA cycle)
- Isocitrate + Nicotinamide adenine dinucleotide <-> 2-Oxoglutarate + CO2 + Nicotinamide adenine dinucleotide - reduced in the cytosol. Isocitrate dehydrogenase (NAD) (EC 1.1.1.286, 1.1.1.41), encoded by k141_16_14.

Fatty acid elongation
- Acetyl-CoA + 20 H+ + 7 Malonyl CoA + 14 Nicotinamide adenine dinucleotide phosphate - reduced -> 7 CO2 + 8 Coenzyme A + 6 H2O + Hexadecanoate (n-C16:0) + 14 Nicotinamide adenine dinucleotide phosphate in the cytosol. B-ketoacyl synthetase (palmitate, n-C16:0) (EC 2.3.1.41, 2.3.1.85), encoded by k141_57_41.

L-alpha-aminoadipic acid (L-AAA) biosynthesis
- 2-Oxoglutarate + L-Lysine <-> L 2 Aminoadipate 6 semialdehyde + L-Glutamate in the cytosol. R00457, no gene assigned.

Laminarine Metabolism
- H2O + Laminaribiose -> 2 D-Glucose in the cytosol. Laminaribiase, encoded by k141_23_17 or k141_23_39.

Mannan Metabolism
- H2O + Mannotriose (beta-1,4) -> D-Mannose + Mannobiose (beta-1,4) in the cytosol. Mannase, no gene assigned.
- H2O + Mannobiose (beta-1,4) -> 2 D-Mannose in the cytosol. Mannase, no gene assigned.

Terpenoid backbone biosynthesis
- 2-C-methyl-D-erythritol 2,4-cyclodiphosphate + Reduced ferredoxin + H+ <-> Oxidized ferredoxin + 1-hydroxy-2-methyl-2-(E)-butenyl 4-diphosphate + H2O in the cytosol. MECDPDH4E, encoded by k141_8_129.
- 2-C-methyl-D-erythritol 2,4-cyclodiphosphate + Nicotinamide adenine dinucleotide phosphate - reduced -> 1-hydroxy-2-methyl-2-(E)-butenyl 4-diphosphate + H2O + Nicotinamide adenine dinucleotide phosphate in the cytosol. 2C-methyl-D-erythritol 2,4 cyclodiphosphate dehydratase, encoded by k141_8_129.

Inositol phosphate metabolism
- D-Glucose 6-phosphate <-> 1D-myo-Inositol 3-phosphate in the cytosol. 1D-myo-inositol-3-phosphate lyase (isomerizing) (EC 5.5.1.4), no gene assigned.
- H2O + 1D-myo-Inositol 3-phosphate -> Myo-Inositol + Phosphate in the cytosol. 1D-myo-Inositol 3-phosphate phosphohydrolase (EC 3.1.3.25), encoded by k141_8_14.

Propanoate metabolism
- Coenzyme A + (S)-Methylmalonate semialdehyde + Nicotinamide adenine dinucleotide -> CO2 + Nicotinamide adenine dinucleotide - reduced + Propanoyl-CoA in the cytosol. (S)-Methylmalonate semialdehyde:NAD+ oxidoreductase (CoA-propanoylating) (EC 1.2.1.27), no gene assigned.
- ATP + Bicarbonate + Propanoyl-CoA -> ADP + H+ + (S)-Methylmalonyl-CoA + Phosphate in the cytosol. Propionyl-CoA carboxylase (EC 6.4.1.3), encoded by k141_19_8 or (k141_19_7 and k141_19_8).

Mannitol Metabolism
- D-Mannitol + Nicotinamide adenine dinucleotide -> D-Fructose + H+ + Nicotinamide adenine dinucleotide - reduced in the cytosol. Mannitol dehydrogenase (fructose) (EC 1.1.1.11, 1.1.1.67), encoded by k141_19_51.
- D-Mannitol + Nicotinamide adenine dinucleotide <-> H+ + D-Mannose + Nicotinamide adenine dinucleotide - reduced in the cytosol. Mannitol dehydrogenase (EC 1.1.1.255), encoded by k141_19_51.

Sulfur metabolism
- Methanethiol + 3 H2O + 3 Nicotinamide adenine dinucleotide phosphate <-> 4 H+ + Methanesulfonate + 3 Nicotinamide adenine dinucleotide phosphate - reduced in the cytosol. Metanesulfonate reductase  NADPH2 (EC 1.8.2.2), no gene assigned.
- 2 H+ + Adenosine 3',5'-bisphosphate + Sulfate <-> H2O + 3'-Phosphoadenylyl sulfate in the cytosol. PAPSSH (EC 3.6.2.2), no gene assigned.

Channel-type facilitator
- Nitrite [cytosol] <-> Nitrite [extracellular space]. Nitrite transport, extracellular, no gene assigned.
- Zinc [extracellular space] -> Zinc [cytosol]. Cation Diffusion Facilitator (Cdf) Tcdb:2.A.4.2.3, encoded by k141_23_27 or k141_56_53.

Other
- H+ + Ammonia <-> Ammonium in the cytosol. Ammomnium proton dissociation, spontaneous (no gene).

Biomass and maintenance functions
- ATP + H2O -> ADP + H+ + Phosphate in the cytosol. Nucleoside-triphosphatase (ATP) (EC 3.6.1.15, 3.6.1.3, 3.6.1.5, 3.6.1.8, 3.6.3.1, 3.6.3.10, 3.6.3.11, 3.6.3.12, 3.6.3.14, 3.6.3.15, 3.6.3.16, 3.6.3.17, 3.6.3.18, 3.6.3.19, 3.6.3.2, 3.6.3.20, 3.6.3.21, 3.6.3.22, 3.6.3.23, 3.6.3.24, 3.6.3.25, 3.6.3.26, 3.6.3.27, 3.6.3.28, 3.6.3.29, 3.6.3.3, 3.6.3.30, 3.6.3.31, 3.6.3.32, 3.6.3.33, 3.6.3.34, 3.6.3.35, 3.6.3.36, 3.6.3.37, 3.6.3.38, 3.6.3.39, 3.6.3.4, 3.6.3.40, 3.6.3.41, 3.6.3.42, 3.6.3.43, 3.6.3.44, 3.6.3.46, 3.6.3.47, 3.6.3.48, 3.6.3.49, 3.6.3.5, 3.6.3.50, 3.6.3.51, 3.6.3.52, 3.6.3.53, 3.6.3.54, 3.6.3.6, 3.6.3.7, 3.6.3.8, 3.6.3.9, 3.6.4.1, 3.6.4.10, 3.6.4.11, 3.6.4.12, 3.6.4.13, 3.6.4.2, 3.6.4.3, 3.6.4.4, 3.6.4.5, 3.6.4.6, 3.6.4.7, 3.6.4.8, 3.6.4.9), encoded by k141_57_48.
- ATP + H2O -> ADP + H+ + Phosphate in the cytosol. ATP maintenance requirement (EC 3.6.1.15, 3.6.1.3, 3.6.1.5), no gene assigned.

Nitrite metabolism
- Nitrate + Reduced thioredoxin -> H2O + Nitrite + Oxidized thioredoxin in the cytosol. NTRARz, encoded by k141_5_7.

ORN transport
- ATP [cytosol] + H2O [cytosol] + Ornithine [extracellular space] -> ADP [cytosol] + H+ [cytosol] + Ornithine [cytosol] + Phosphate [cytosol]. Ornithine transport via ABC system (EC 3.6.3.21), encoded by k141_8_109.

TCA cycle
- ATP + Bicarbonate + Pyruvate -> ADP + H+ + Oxaloacetate + Phosphate in the cytosol. Pyruvate carboxylase (EC 6.4.1.1), encoded by k141_19_7.
- Dihydrolipoamide + Nicotinamide adenine dinucleotide -> H+ + Lipoamide + Nicotinamide adenine dinucleotide - reduced in the cytosol. Pyruvate dehydrogenase (dihydrolipoamide dehydrogenase) reversible (EC 1.8.1.4), encoded by k141_19_105 or k141_53_83.

Gluconeogenesis
- H+ + Lipoamide + Pyruvate -> S-Acetyldihydrolipoamide + CO2 in the cytosol. Pyruvate dehydrogenase (lipoamide) (EC 1.2.4.1), encoded by k141_19_105.
- S-Acetyldihydrolipoamide + Coenzyme A <-> Acetyl-CoA + Dihydrolipoamide in the cytosol. Pyruvate dehydrogenase (dihydrolipoamide) reversible (EC 2.3.1.12, 2.3.1.168), no gene assigned.

Phenylalanine metabolism
- H2O + O2 + Phenethylamine -> Hydrogen peroxide + Ammonium + Phenylacetaldehyde in the cytosol. Phenethylamine oxidase (EC 1.4.3.21, 1.4.3.22, 1.4.3.4, 1.4.3.6), no gene assigned.

Aromatic Compounds Degradation, Phenylacetyl CoA Catabolom
- Phenylethyl alcohol + Pyrroloquinoline-quinone + H+ -> Phenylacetaldehyde + Reduced pyrroloquinoline-quinone in the periplasm. PhenylethylalcoholPQQ oxidoreductase, no gene assigned.

Pyruvate metabolism/TCA Reactions
- Bicarbonate + Phosphoenolpyruvate -> Oxaloacetate + Phosphate in the cytosol. Phosphoenolpyruvate carboxylase, encoded by k141_68_1.

Phosphonate and phosphate metabolism
- Phosphonoacetaldehyde + H2O + H+ + Nicotinamide adenine dinucleotide -> Nicotinamide adenine dinucleotide - reduced + Phosphonoacetate in the cytosol. PHHL2, encoded by k141_53_31.
- H2O + Phosphonoacetate <-> Acetate + 3 H+ + Phosphate in the cytosol. PHHL, no gene assigned.

Calvin cycle/Pentose phosphate pathway
- D-Fructose 6-phosphate + Phosphate -> Acetyl phosphate + D-Erythrose 4-phosphate + H2O in the cytosol. Phosphoketolase (fructose-6-phosphate utilizing), encoded by k141_2_21.

Inorganic polyphosphates metabolism
- 47 GDP + Polyphosphate 50 -> 47 GTP + Inorganic triphosphate in the cytosol. Polyphosphate utilization  GDP dependent, encoded by k141_4_14.
- 47 ATP + Inorganic triphosphate <-> 47 ADP + Polyphosphate 50 in the cytosol. Polyphosphate kinase  PolyP synthesis, encoded by k141_4_14.

Translation
- Alpha-D-Ribose 5-phosphate + Uracil -> H2O + Pseudouridine 5 phosphate in the cytosol. Pseudouridylate synthase, encoded by k141_51_36 or k141_8_155.

Vitamin B6 metabolism
- O2 + Pyridoxine -> Hydrogen peroxide + Pyridoxal in the cytosol. Pyridoxine oxidase (EC 1.1.3.12, 1.4.3.5), no gene assigned.
- H+ + Nicotinamide adenine dinucleotide phosphate - reduced + Pyridoxal -> Nicotinamide adenine dinucleotide phosphate + Pyridoxine in the cytosol. Pyridoxine:NADP+ 4-oxidoreductase (EC 1.1.1.65), encoded by k141_33_49.

Raffinose Metabolism
- H2O + Raffinose -> D-Fructose + Melibiose in the cytosol. Raffinose hydrolyzing enzyme (EC 3.2.1.26), encoded by k141_8_136.

Alternate Carbon source
- H2O + Raffinose -> D-Fructose + Melibiose in the periplasm. Raffinose hydrolase (EC 3.2.1.26), encoded by k141_8_136.

Oxidoreduction of electron transfer metabolites
- H+ + Nicotinamide adenine dinucleotide phosphate - reduced + Succinyl-CoA <-> Coenzyme A + Nicotinamide adenine dinucleotide phosphate + Succinic semialdehyde in the cytosol. Succinyl-coA reductase (NADPH) (EC 1.2.1.76), encoded by k141_19_59.

Thiamin Biosynthesis
- L-Cysteine + 1-deoxy-D-xylulose + L-Tyrosine -> 4-Hydroxy-benzyl alcohol + 4-Methyl-5-(2-hydroxyethyl)-thiazole + CO2 + H2O + 2 H+ + Ammonium + Pyruvate in the cytosol. THZSN, encoded by k141_53_103.

Aminosugar metabolism
- H2O + UDP-N-acetyl-D-glucosamine <-> N-Acetyl-D-mannosamine + H+ + UDP in the cytosol. UDP-N-acetyl-D-glucosamine 2-epimerase (Hydrolysis) (EC 3.2.1.183, 5.1.3.14, 5.1.3.7), encoded by k141_19_194.
- UDP-N-acetyl-D-glucosamine <-> UDP-N-acetyl-D-galactosamine in the cytosol. UDP-N-acetylglucosamine 4-epimerase (EC 5.1.3.2, 5.1.3.7), encoded by k141_19_121.

Peptidoglycan Metabolism
- Undecaprenyl-diphospho-N-acetylmuramoyl-L-alanyl-gamma-D-glutamyl-L-lysyl-D-alanyl-D-alanine + UDP-N-acetyl-D-glucosamine -> H+ + Undecaprenyl-diphospho-N-acetylmuramoyl-(N-acetylglucosamine)-L-alanyl-gamma-D-glutamyl-L-lysyl-D-alanyl-D-alanine + UDP in the cytosol. UDP-N-acetylglucosamine-N-acetylmuramyl-(pentapeptide)pyrophosphoryl-undecaprenol N-acetylglucosamine transferase (EC 2.4.1.227), encoded by k141_17_13.